A KEGG organism pathway
Organism: Geobacillus sp. JS12 (Prokaryotes > Bacteria > Bacilli > Geobacillus) (part 1 of 2)
Derived from the reference map by orthology, which does not show that the pathway is active here.

## Reaction sequence 1
(1) Pyruvate <=> (S)-2-Acetolactate. (S)-2-Acetolactate + CO2 <=> 2 Pyruvate (R00226, EC 2.2.1.6). Catalysed by acetolactate synthase I/II/III large subunit: A0V43_07970, A0V43_11170, A0V43_17670; acetolactate synthase I/III small subunit: A0V43_11165.
(2) (S)-2-Acetolactate <=> 3-Hydroxy-3-methyl-2-oxobutanoic acid (R05071, EC 1.1.1.86). Catalysed by ketol-acid reductoisomerase: A0V43_11160.
(3) 3-Hydroxy-3-methyl-2-oxobutanoic acid <=> (R)-2,3-Dihydroxy-3-methylbutanoate. (R)-2,3-Dihydroxy-3-methylbutanoate + NADP+ <=> 3-Hydroxy-3-methyl-2-oxobutanoic acid + NADPH + H+ (R04440, EC 1.1.1.86). Catalysed by ketol-acid reductoisomerase: A0V43_11160.
  Alternative to steps 2-3: (S)-2-Acetolactate => (R)-2,3-Dihydroxy-3-methylbutanoate. (R)-2,3-Dihydroxy-3-methylbutanoate + NADP+ <=> (S)-2-Acetolactate + NADPH + H+ (R04439, EC 1.1.1.86). Catalysed by ketol-acid reductoisomerase: A0V43_11160.
(4) (R)-2,3-Dihydroxy-3-methylbutanoate <=> 3-Methyl-2-oxobutanoic acid. (R)-2,3-Dihydroxy-3-methylbutanoate <=> 3-Methyl-2-oxobutanoic acid + H2O (R04441, EC 4.2.1.9). Catalysed by dihydroxy-acid dehydratase: A0V43_07485, A0V43_07880.
(5) 3-Methyl-2-oxobutanoic acid <=> L-Valine. L-Valine + 2-Oxoglutarate <=> 3-Methyl-2-oxobutanoic acid + L-Glutamate (R01214, EC 2.6.1.42). Catalysed by branched-chain amino acid aminotransferase: A0V43_11180.
(6) New starting compound: 2-Oxobutanoate <=> (S)-2-Aceto-2-hydroxybutanoate. Pyruvate + 2-Oxobutanoate <=> (S)-2-Aceto-2-hydroxybutanoate + CO2 (R08648, EC 2.2.1.6). Catalysed by acetolactate synthase I/II/III large subunit: A0V43_07970, A0V43_11170, A0V43_17670; acetolactate synthase I/III small subunit: A0V43_11165.
(7) (S)-2-Aceto-2-hydroxybutanoate <=> (R)-3-Hydroxy-3-methyl-2-oxopentanoate (R05069, EC 1.1.1.86). Catalysed by ketol-acid reductoisomerase: A0V43_11160.
(8) (R)-3-Hydroxy-3-methyl-2-oxopentanoate <=> (R)-2,3-Dihydroxy-3-methylpentanoate. (R)-2,3-Dihydroxy-3-methylpentanoate + NADP+ <=> (R)-3-Hydroxy-3-methyl-2-oxopentanoate + NADPH + H+ (R05068, EC 1.1.1.86). Catalysed by ketol-acid reductoisomerase: A0V43_11160.
(9) (R)-2,3-Dihydroxy-3-methylpentanoate <=> (S)-3-Methyl-2-oxopentanoic acid. (R)-2,3-Dihydroxy-3-methylpentanoate <=> (S)-3-Methyl-2-oxopentanoic acid + H2O (R05070, EC 4.2.1.9). Catalysed by dihydroxy-acid dehydratase: A0V43_07485, A0V43_07880.
(10) (S)-3-Methyl-2-oxopentanoic acid <=> L-Isoleucine. L-Isoleucine + 2-Oxoglutarate <=> (S)-3-Methyl-2-oxopentanoic acid + L-Glutamate (R02199, EC 2.6.1.42). Catalysed by branched-chain amino acid aminotransferase: A0V43_11180.

## Reaction sequence 2
(1) 5-Phospho-alpha-D-ribose 1-diphosphate <=> 1-(5-Phospho-D-ribosyl)-ATP. 1-(5-Phospho-D-ribosyl)-ATP + Diphosphate <=> ATP + 5-Phospho-alpha-D-ribose 1-diphosphate (R01071, EC 2.4.2.17). Catalysed by ATP phosphoribosyltransferase: A0V43_13235; ATP phosphoribosyltransferase regulatory subunit: A0V43_13240.
(2) 1-(5-Phospho-D-ribosyl)-ATP <=> Phosphoribosyl-AMP. 1-(5-Phospho-D-ribosyl)-ATP + H2O <=> Phosphoribosyl-AMP + Diphosphate (R04035, EC 3.6.1.31). Catalysed by phosphoribosyl-AMP cyclohydrolase / phosphoribosyl-ATP pyrophosphohydrolase: A0V43_13205.
(3) Phosphoribosyl-AMP <=> 5-(5-Phospho-D-ribosylaminoformimino)-1-(5-phosphoribosyl)-imidazole-4-carboxamide. Phosphoribosyl-AMP + H2O <=> 5-(5-Phospho-D-ribosylaminoformimino)-1-(5-phosphoribosyl)-imidazole-4-carboxamide (R04037, EC 3.5.4.19). Catalysed by phosphoribosyl-AMP cyclohydrolase / phosphoribosyl-ATP pyrophosphohydrolase: A0V43_13205.
(4) 5-(5-Phospho-D-ribosylaminoformimino)-1-(5-phosphoribosyl)-imidazole-4-carboxamide <=> N-(5'-Phospho-D-1'-ribulosylformimino)-5-amino-1-(5''-phospho-D-ribosyl)-4-imidazolecarboxamide (R04640, EC 5.3.1.16). Catalysed by phosphoribosylformimino-5-aminoimidazole carboxamide ribotide isomerase: A0V43_13215.
(5) N-(5'-Phospho-D-1'-ribulosylformimino)-5-amino-1-(5''-phospho-D-ribosyl)-4-imidazolecarboxamide <=> D-erythro-1-(Imidazol-4-yl)glycerol 3-phosphate. N-(5'-Phospho-D-1'-ribulosylformimino)-5-amino-1-(5''-phospho-D-ribosyl)-4-imidazolecarboxamide + L-Glutamine <=> D-erythro-1-(Imidazol-4-yl)glycerol 3-phosphate + 1-(5'-Phosphoribosyl)-5-amino-4-imidazolecarboxamide + L-Glutamate (R04558, EC 4.3.2.10). Catalysed by imidazole glycerol-phosphate synthase subunit HisF: A0V43_13210; imidazole glycerol-phosphate synthase subunit HisH: hisH (A0V43_13220).
(6) D-erythro-1-(Imidazol-4-yl)glycerol 3-phosphate <=> 3-(Imidazol-4-yl)-2-oxopropyl phosphate. D-erythro-1-(Imidazol-4-yl)glycerol 3-phosphate <=> 3-(Imidazol-4-yl)-2-oxopropyl phosphate + H2O (R03457, EC 4.2.1.19). Catalysed by imidazoleglycerol-phosphate dehydratase: A0V43_13225.
(7) 3-(Imidazol-4-yl)-2-oxopropyl phosphate <=> L-Histidinol phosphate. L-Histidinol phosphate + 2-Oxoglutarate <=> 3-(Imidazol-4-yl)-2-oxopropyl phosphate + L-Glutamate (R03243, EC 2.6.1.9). Catalysed by histidinol-phosphate aminotransferase: A0V43_08965.
(8) L-Histidinol phosphate <=> L-Histidinol. L-Histidinol phosphate + H2O <=> L-Histidinol + Orthophosphate (R03013, EC 3.1.3.15). Catalysed by histidinol-phosphatase (PHP family): A0V43_09225, A0V43_11900.
(9) L-Histidinol <=> L-Histidinal. L-Histidinol + NAD+ <=> L-Histidinal + NADH + H+ (R03012, EC 1.1.1.23). Catalysed by histidinol dehydrogenase: A0V43_13230.
(10) L-Histidinal <=> L-Histidine. L-Histidinal + H2O + NAD+ <=> L-Histidine + NADH + H+ (R01163, EC 1.1.1.23). Catalysed by histidinol dehydrogenase: A0V43_13230.

## Reaction sequence 3
(1) GTP <=> 2,5-Diamino-6-(5-phospho-D-ribosylamino)pyrimidin-4(3H)-one. GTP + 4 H2O <=> Formate + 2,5-Diamino-6-(5-phospho-D-ribosylamino)pyrimidin-4(3H)-one + 2 Orthophosphate (R00425, EC 3.5.4.25). Catalysed by 3,4-dihydroxy 2-butanone 4-phosphate synthase / GTP cyclohydrolase II: A0V43_09415.
(2) 2,5-Diamino-6-(5-phospho-D-ribosylamino)pyrimidin-4(3H)-one <=> 5-Amino-6-(5'-phosphoribosylamino)uracil. 2,5-Diamino-6-(5-phospho-D-ribosylamino)pyrimidin-4(3H)-one + H2O <=> 5-Amino-6-(5'-phosphoribosylamino)uracil + Ammonia (R03459, EC 3.5.4.26). Catalysed by diaminohydroxyphosphoribosylaminopyrimidine deaminase / 5-amino-6-(5-phosphoribosylamino)uracil reductase: A0V43_09425.
(3) 5-Amino-6-(5'-phosphoribosylamino)uracil <=> 5-Amino-6-(5'-phospho-D-ribitylamino)uracil. 5-Amino-6-(5'-phospho-D-ribitylamino)uracil + NADP+ <=> 5-Amino-6-(5'-phosphoribosylamino)uracil + NADPH + H+ (R03458, EC 1.1.1.193). Catalysed by diaminohydroxyphosphoribosylaminopyrimidine deaminase / 5-amino-6-(5-phosphoribosylamino)uracil reductase: A0V43_09425.
(4) 5-Amino-6-(5'-phospho-D-ribitylamino)uracil <=> 5-Amino-6-(1-D-ribitylamino)uracil. 5-Amino-6-(5'-phospho-D-ribitylamino)uracil + H2O <=> 5-Amino-6-(1-D-ribitylamino)uracil + Orthophosphate (R07280, EC 3.1.3.104). Catalysed by 5-amino-6-(5-phospho-D-ribitylamino)uracil phosphatase: A0V43_01130, A0V43_07995.
(5) New starting compound: D-Ribulose 5-phosphate <=> L-3,4-Dihydroxybutan-2-one 4-phosphate. D-Ribulose 5-phosphate <=> L-3,4-Dihydroxybutan-2-one 4-phosphate + Formate (R07281, EC 4.1.99.12). Catalysed by 3,4-dihydroxy 2-butanone 4-phosphate synthase / GTP cyclohydrolase II: A0V43_09415.
(6) 5-Amino-6-(1-D-ribitylamino)uracil + L-3,4-Dihydroxybutan-2-one 4-phosphate <=> 6,7-Dimethyl-8-(D-ribityl)lumazine. 5-Amino-6-(1-D-ribitylamino)uracil + L-3,4-Dihydroxybutan-2-one 4-phosphate <=> 6,7-Dimethyl-8-(D-ribityl)lumazine + 2 H2O + Orthophosphate (R04457, EC 2.5.1.78). Catalysed by 6,7-dimethyl-8-ribityllumazine synthase: ribH (A0V43_09410).
(7) 6,7-Dimethyl-8-(D-ribityl)lumazine <=> Riboflavin. 2 6,7-Dimethyl-8-(D-ribityl)lumazine <=> Riboflavin + 5-Amino-6-(1-D-ribitylamino)uracil (R00066, EC 2.5.1.9). Catalysed by riboflavin synthase: A0V43_09420.
(8) Riboflavin <=> FMN. ATP + Riboflavin <=> ADP + FMN (R00549, EC 2.7.1.26). Catalysed by riboflavin kinase / FMN adenylyltransferase: A0V43_03475.
(9) FMN <=> FAD. ATP + FMN <=> Diphosphate + FAD (R00161, EC 2.7.7.2). Catalysed by riboflavin kinase / FMN adenylyltransferase: A0V43_03475.

## Reaction sequence 4
(1) Phosphoenolpyruvate + D-Erythrose 4-phosphate <=> 2-Dehydro-3-deoxy-D-arabino-heptonate 7-phosphate. Phosphoenolpyruvate + D-Erythrose 4-phosphate + H2O <=> 2-Dehydro-3-deoxy-D-arabino-heptonate 7-phosphate + Orthophosphate (R01826, EC 2.5.1.54). Catalysed by 3-deoxy-7-phosphoheptulonate synthase / chorismate mutase: A0V43_11955.
(2) 2-Dehydro-3-deoxy-D-arabino-heptonate 7-phosphate <=> 3-Dehydroquinate. 2-Dehydro-3-deoxy-D-arabino-heptonate 7-phosphate <=> 3-Dehydroquinate + Orthophosphate (R03083, EC 4.2.3.4). Catalysed by 3-dehydroquinate synthase: A0V43_09010.
(3) 3-Dehydroquinate <=> 3-Dehydroshikimate. 3-Dehydroquinate <=> 3-Dehydroshikimate + H2O (R03084, EC 4.2.1.10). Catalysed by 3-dehydroquinate dehydratase I: A0V43_07935.
(4) 3-Dehydroshikimate <=> Shikimate. Shikimate + NADP+ <=> 3-Dehydroshikimate + NADPH + H+ (R02413, EC 1.1.1.25). Catalysed by shikimate dehydrogenase: A0V43_10505.
(5) Shikimate <=> Shikimate 3-phosphate. ATP + Shikimate <=> ADP + Shikimate 3-phosphate (R02412, EC 2.7.1.71). Catalysed by shikimate kinase: A0V43_07920.
(6) Shikimate 3-phosphate <=> 5-O-(1-Carboxyvinyl)-3-phosphoshikimate. Phosphoenolpyruvate + Shikimate 3-phosphate <=> Orthophosphate + 5-O-(1-Carboxyvinyl)-3-phosphoshikimate (R03460, EC 2.5.1.19). Catalysed by 3-phosphoshikimate 1-carboxyvinyltransferase: A0V43_08955.
(7) 5-O-(1-Carboxyvinyl)-3-phosphoshikimate <=> Chorismate. 5-O-(1-Carboxyvinyl)-3-phosphoshikimate <=> Chorismate + Orthophosphate (R01714, EC 4.2.3.5). Catalysed by chorismate synthase: A0V43_09015.

## Reaction sequence 5
(1) L-Valine <=> 3-Methyl-2-oxobutanoic acid. Reaction R01214 (A0V43_11180), as in step 5 of reaction sequence 1.
(2) 3-Methyl-2-oxobutanoic acid <=> 2-Dehydropantoate. 5,10-Methylenetetrahydrofolate + 3-Methyl-2-oxobutanoic acid + H2O <=> Tetrahydrofolate + 2-Dehydropantoate (R01226, EC 2.1.2.11). Catalysed by 3-methyl-2-oxobutanoate hydroxymethyltransferase: A0V43_08865.
(3) 2-Dehydropantoate <=> (R)-Pantoate. (R)-Pantoate + NADP+ <=> 2-Dehydropantoate + NADPH + H+ (R02472, EC 1.1.1.169). Catalysed by 2-dehydropantoate 2-reductase: A0V43_02705.
(4) New starting compound: L-Aspartate <=> beta-Alanine. L-Aspartate <=> beta-Alanine + CO2 (R00489, EC 4.1.1.11). Catalysed by aspartate 1-decarboxylase: A0V43_08855.
(5) (R)-Pantoate + beta-Alanine <=> Pantothenate. ATP + (R)-Pantoate + beta-Alanine <=> AMP + Diphosphate + Pantothenate (R02473, EC 6.3.2.1). Catalysed by pantoate--beta-alanine ligase: A0V43_08860.

## Reaction sequence 6
(1) 3-Methyl-2-oxobutanoic acid + Acetyl-CoA <=> alpha-Isopropylmalate. alpha-Isopropylmalate + CoA <=> Acetyl-CoA + 3-Methyl-2-oxobutanoic acid + H2O (R01213, EC 2.3.3.13). Catalysed by 2-isopropylmalate synthase: A0V43_11155.
(2) alpha-Isopropylmalate <=> (2R,3S)-3-Isopropylmalate. alpha-Isopropylmalate <=> 2-Isopropylmaleate + H2O (R03968, EC 4.2.1.33). Catalysed by 3-isopropylmalate/(R)-2-methylmalate dehydratase large subunit: A0V43_11145; 3-isopropylmalate/(R)-2-methylmalate dehydratase small subunit: A0V43_11140. Then: (2R,3S)-3-Isopropylmalate <=> 2-Isopropylmaleate + H2O (R04001, EC 4.2.1.33). Catalysed by 3-isopropylmalate/(R)-2-methylmalate dehydratase large subunit: A0V43_11145; 3-isopropylmalate/(R)-2-methylmalate dehydratase small subunit: A0V43_11140.
(3) (2R,3S)-3-Isopropylmalate => 4-Methyl-2-oxopentanoate. (2R,3S)-3-Isopropylmalate + NAD+ <=> (2S)-2-Isopropyl-3-oxosuccinate + NADH + H+ (R04426, EC 1.1.1.85). Catalysed by 3-isopropylmalate dehydrogenase: A0V43_11150. Then: 4-Methyl-2-oxopentanoate + CO2 <=> (2S)-2-Isopropyl-3-oxosuccinate (R01652). Non-enzymatic.

## Reaction sequence 7 (genes listed for only part of it)
(1) Chorismate <=> Isochorismate (R01717, EC 5.4.4.2). Catalysed by menaquinone-specific isochorismate synthase: A0V43_12280.
(2) Isochorismate <=> 2-Succinyl-5-enolpyruvyl-6-hydroxy-3-cyclohexene-1-carboxylate. Isochorismate + 2-Oxoglutarate <=> 2-Succinyl-5-enolpyruvyl-6-hydroxy-3-cyclohexene-1-carboxylate + CO2 (R08165, EC 2.2.1.9). Catalysed by 2-succinyl-5-enolpyruvyl-6-hydroxy-3-cyclohexene-1-carboxylate synthase: A0V43_12275.
(3) 2-Succinyl-5-enolpyruvyl-6-hydroxy-3-cyclohexene-1-carboxylate <=> (1R,6R)-6-Hydroxy-2-succinylcyclohexa-2,4-diene-1-carboxylate. 2-Succinyl-5-enolpyruvyl-6-hydroxy-3-cyclohexene-1-carboxylate <=> (1R,6R)-6-Hydroxy-2-succinylcyclohexa-2,4-diene-1-carboxylate + Pyruvate (R08166, EC 4.2.99.20). Catalysed by 2-succinyl-6-hydroxy-2,4-cyclohexadiene-1-carboxylate synthase: A0V43_12270.
(4) (1R,6R)-6-Hydroxy-2-succinylcyclohexa-2,4-diene-1-carboxylate <=> 2-Succinylbenzoate. Reaction R04031. No gene is listed for this step.
(5) 2-Succinylbenzoate <=> 2-Succinylbenzoyl-CoA. ATP + 2-Succinylbenzoate + CoA <=> AMP + Diphosphate + 2-Succinylbenzoyl-CoA (R04030, EC 6.2.1.26). Catalysed by o-succinylbenzoate---CoA ligase: A0V43_12260.
(6) 2-Succinylbenzoyl-CoA <=> 1,4-Dihydroxy-2-naphthoyl-CoA. 2-Succinylbenzoyl-CoA <=> 1,4-Dihydroxy-2-naphthoyl-CoA + H2O (R07263, EC 4.1.3.36). Catalysed by naphthoate synthase: A0V43_12265.
(7) 1,4-Dihydroxy-2-naphthoyl-CoA <=> 1,4-Dihydroxy-2-naphthoate. 1,4-Dihydroxy-2-naphthoyl-CoA + H2O <=> 1,4-Dihydroxy-2-naphthoate + CoA (R07262, EC 3.1.2.28). Catalysed by 1,4-dihydroxy-2-naphthoyl-CoA hydrolase: A0V43_05190.
(8) 1,4-Dihydroxy-2-naphthoate + all-trans-Polyprenyl diphosphate <=> Demethylmenaquinol. all-trans-Polyprenyl diphosphate + 1,4-Dihydroxy-2-naphthoate <=> Demethylmenaquinol + Diphosphate + CO2 (R10757, EC 2.5.1.74). Catalysed by 1,4-dihydroxy-2-naphthoate polyprenyltransferase: A0V43_12285.
(9) Demethylmenaquinol <=> Menaquinol. Demethylmenaquinol + S-Adenosyl-L-methionine <=> Menaquinol + S-Adenosyl-L-homocysteine (R09736, EC 2.1.1.163). Catalysed by demethylmenaquinone methyltransferase / 2-methoxy-6-polyprenyl-1,4-benzoquinol methylase: A0V43_09035.

## Reaction sequence 8 (genes listed for only part of it)
(1) D-Glyceraldehyde 3-phosphate + Pyruvate <=> 1-Deoxy-D-xylulose 5-phosphate. Pyruvate + D-Glyceraldehyde 3-phosphate <=> 1-Deoxy-D-xylulose 5-phosphate + CO2 (R05636, EC 2.2.1.7). Catalysed by 1-deoxy-D-xylulose-5-phosphate synthase: A0V43_09835.
(2) 1-Deoxy-D-xylulose 5-phosphate <=> 2-C-Methyl-D-erythritol 4-phosphate. 2-C-Methyl-D-erythritol 4-phosphate + NADP+ <=> 1-Deoxy-D-xylulose 5-phosphate + NADPH + H+ (R05688, EC 1.1.1.267). Catalysed by 1-deoxy-D-xylulose-5-phosphate reductoisomerase: A0V43_03415.
(3) 2-C-Methyl-D-erythritol 4-phosphate <=> 4-(Cytidine 5'-diphospho)-2-C-methyl-D-erythritol. 2-C-Methyl-D-erythritol 4-phosphate + CTP <=> 4-(Cytidine 5'-diphospho)-2-C-methyl-D-erythritol + Diphosphate (R05633, EC 2.7.7.60). Catalysed by 2-C-methyl-D-erythritol 4-phosphate cytidylyltransferase: A0V43_15875.
(4) 4-(Cytidine 5'-diphospho)-2-C-methyl-D-erythritol <=> 2-Phospho-4-(cytidine 5'-diphospho)-2-C-methyl-D-erythritol. 4-(Cytidine 5'-diphospho)-2-C-methyl-D-erythritol + ATP <=> 2-Phospho-4-(cytidine 5'-diphospho)-2-C-methyl-D-erythritol + ADP (R05634, EC 2.7.1.148). Catalysed by 4-diphosphocytidyl-2-C-methyl-D-erythritol kinase: ipk (A0V43_15405).
(5) 2-Phospho-4-(cytidine 5'-diphospho)-2-C-methyl-D-erythritol <=> 2-C-Methyl-D-erythritol 2,4-cyclodiphosphate. 2-Phospho-4-(cytidine 5'-diphospho)-2-C-methyl-D-erythritol <=> 2-C-Methyl-D-erythritol 2,4-cyclodiphosphate + CMP (R05637, EC 4.6.1.12). Catalysed by 2-C-methyl-D-erythritol 2,4-cyclodiphosphate synthase: A0V43_15880.
(6) 2-C-Methyl-D-erythritol 2,4-cyclodiphosphate <=> 1-Hydroxy-2-methyl-2-butenyl 4-diphosphate. 2-C-Methyl-D-erythritol 2,4-cyclodiphosphate + 2 Reduced ferredoxin <=> 1-Hydroxy-2-methyl-2-butenyl 4-diphosphate + H2O + 2 Oxidized ferredoxin (R08689, EC 1.17.7.1). Catalysed by (E)-4-hydroxy-3-methylbut-2-enyl-diphosphate synthase: A0V43_10225. Alternatively: 1-Hydroxy-2-methyl-2-butenyl 4-diphosphate + H2O + Oxidized flavodoxin <=> 2-C-Methyl-D-erythritol 2,4-cyclodiphosphate + Reduced flavodoxin (R10859, EC 1.17.7.3). Catalysed by (E)-4-hydroxy-3-methylbut-2-enyl-diphosphate synthase: A0V43_10225.
(7) 1-Hydroxy-2-methyl-2-butenyl 4-diphosphate <=> Isopentenyl diphosphate. 1-Hydroxy-2-methyl-2-butenyl 4-diphosphate + 2 Reduced ferredoxin + 2 H+ <=> Isopentenyl diphosphate + 2 Oxidized ferredoxin + H2O (R05884, EC 1.17.7.4). Catalysed by 4-hydroxy-3-methylbut-2-en-1-yl diphosphate reductase: A0V43_10280.
(8) Isopentenyl diphosphate <=> Dimethylallyl diphosphate. Reaction R01123. No gene is listed for this step.

## Reaction sequence 9 (genes listed for only part of it)
(1) L-Aspartate <=> 4-Phospho-L-aspartate. ATP + L-Aspartate <=> ADP + 4-Phospho-L-aspartate (R00480, EC 2.7.2.4). Catalysed by aspartate kinase: A0V43_03520, A0V43_13810.
(2) 4-Phospho-L-aspartate <=> L-Aspartate 4-semialdehyde. L-Aspartate 4-semialdehyde + Orthophosphate + NADP+ <=> 4-Phospho-L-aspartate + NADPH + H+ (R02291, EC 1.2.1.11). Catalysed by aspartate-semialdehyde dehydrogenase: A0V43_03515.
(3) L-Aspartate 4-semialdehyde <=> (2S,4S)-4-Hydroxy-2,3,4,5-tetrahydrodipicolinate. L-Aspartate 4-semialdehyde + Pyruvate <=> (2S,4S)-4-Hydroxy-2,3,4,5-tetrahydrodipicolinate + H2O (R10147, EC 4.3.3.7). Catalysed by 4-hydroxy-tetrahydrodipicolinate synthase: A0V43_03525, A0V43_13010.
(4) (2S,4S)-4-Hydroxy-2,3,4,5-tetrahydrodipicolinate <=> 2,3,4,5-Tetrahydrodipicolinate. 2,3,4,5-Tetrahydrodipicolinate + NAD+ + H2O <=> (2S,4S)-4-Hydroxy-2,3,4,5-tetrahydrodipicolinate + NADH + H+ (R04198, EC 1.17.1.8). Catalysed by 4-hydroxy-tetrahydrodipicolinate reductase: A0V43_08900. Alternatively: 2,3,4,5-Tetrahydrodipicolinate + NADP+ + H2O <=> (2S,4S)-4-Hydroxy-2,3,4,5-tetrahydrodipicolinate + NADPH + H+ (R04199, EC 1.17.1.8). Catalysed by 4-hydroxy-tetrahydrodipicolinate reductase: A0V43_08900.
(5) 2,3,4,5-Tetrahydrodipicolinate <=> LL-2,6-Diaminoheptanedioate. LL-2,6-Diaminoheptanedioate + 2-Oxoglutarate <=> 2,3,4,5-Tetrahydrodipicolinate + L-Glutamate + H2O (R07613, EC 2.6.1.83). Catalysed by LL-diaminopimelate aminotransferase: A0V43_06245, A0V43_17665.
(6) LL-2,6-Diaminoheptanedioate <=> meso-2,6-Diaminoheptanedioate. Reaction R02735. No gene is listed for this step.
(7) meso-2,6-Diaminoheptanedioate <=> L-Lysine. meso-2,6-Diaminoheptanedioate <=> L-Lysine + CO2 (R00451, EC 4.1.1.20). Catalysed by diaminopimelate decarboxylase: A0V43_09440.

## Reaction sequence 10 (genes listed for only part of it)
(1) L-Glutamate <=> L-Glutamyl-tRNA(Glu). Reaction R05578. No gene is listed for this step.
(2) L-Glutamyl-tRNA(Glu) <=> (S)-4-Amino-5-oxopentanoate. L-Glutamyl-tRNA(Glu) + NADPH + H+ <=> (S)-4-Amino-5-oxopentanoate + tRNA(Glu) + NADP+ (R04109, EC 1.2.1.70). Catalysed by glutamyl-tRNA reductase: A0V43_11100.
(3) (S)-4-Amino-5-oxopentanoate <=> 5-Aminolevulinate. 5-Aminolevulinate <=> (S)-4-Amino-5-oxopentanoate (R02272, EC 5.4.3.8). Catalysed by glutamate-1-semialdehyde 2,1-aminomutase: A0V43_18160.
(4) 5-Aminolevulinate <=> Porphobilinogen. 2 5-Aminolevulinate <=> Porphobilinogen + 2 H2O (R00036, EC 4.2.1.24). Catalysed by porphobilinogen synthase: A0V43_11080.
(5) Porphobilinogen <=> Hydroxymethylbilane. Reaction R00084. No gene is listed for this step.
(6) Hydroxymethylbilane <=> Uroporphyrinogen III. Hydroxymethylbilane <=> Uroporphyrinogen III + H2O (R03165, EC 4.2.1.75). Catalysed by uroporphyrinogen-III synthase: A0V43_06465, A0V43_11085.
(7) Uroporphyrinogen III <=> Coproporphyrinogen III. Uroporphyrinogen III <=> Coproporphyrinogen III + 4 CO2 (R03197, EC 4.1.1.37). Catalysed by uroporphyrinogen decarboxylase: A0V43_00670.
(8) Coproporphyrinogen III <=> Protoporphyrinogen IX. Coproporphyrinogen III + 2 S-Adenosyl-L-methionine <=> Protoporphyrinogen IX + 2 CO2 + 2 L-Methionine + 2 5'-Deoxyadenosine (R06895, EC 1.3.98.3). Catalysed by oxygen-independent coproporphyrinogen III oxidase: A0V43_00580, A0V43_10425.
(9) Protoporphyrinogen IX => Protoporphyrin. Reaction R03222 or R09489 or R12605. No gene is listed for this step.
(10) Protoporphyrin <=> Heme. Protoporphyrin + Fe2+ <=> Heme + 2 H+ (R00310, EC 4.98.1.1). Catalysed by protoporphyrin/coproporphyrin ferrochelatase: A0V43_00675.

## Reaction sequence 11 (genes listed for only part of it)
(1) L-Glutamyl-tRNA(Glu) <=> (S)-4-Amino-5-oxopentanoate. Reaction R04109 (A0V43_11100), as in step 2 of reaction sequence 10.
(2) (S)-4-Amino-5-oxopentanoate <=> 5-Aminolevulinate. Reaction R02272 (A0V43_18160), as in step 3 of reaction sequence 10.
(3) 5-Aminolevulinate <=> Porphobilinogen. Reaction R00036 (A0V43_11080), as in step 4 of reaction sequence 10.
(4) Porphobilinogen <=> Hydroxymethylbilane. Reaction R00084. No gene is listed for this step.
(5) Hydroxymethylbilane <=> Uroporphyrinogen III. Reaction R03165 (A0V43_06465, A0V43_11085), as in step 6 of reaction sequence 10.
(6) Uroporphyrinogen III <=> Precorrin 2. 2 S-Adenosyl-L-methionine + Uroporphyrinogen III <=> 2 S-Adenosyl-L-homocysteine + Precorrin 2 (R03194, EC 2.1.1.107). Catalysed by uroporphyrin-III C-methyltransferase: A0V43_17845.
(7) Precorrin 2 <=> Sirohydrochlorin. Reaction R03947. No gene is listed for this step.
(8) Sirohydrochlorin <=> Siroheme. Siroheme + 2 H+ <=> Fe2+ + Sirohydrochlorin (R02864, EC 4.99.1.4). Catalysed by sirohydrochlorin ferrochelatase: A0V43_17840.

## Reaction sequence 12 (genes listed for only part of it)
(1) L-Aspartate <=> 4-Phospho-L-aspartate. Reaction R00480 (A0V43_03520, A0V43_13810), as in step 1 of reaction sequence 9.
(2) 4-Phospho-L-aspartate <=> L-Aspartate 4-semialdehyde. Reaction R02291 (A0V43_03515), as in step 2 of reaction sequence 9.
(3) L-Aspartate 4-semialdehyde <=> L-Homoserine. L-Homoserine + NAD+ <=> L-Aspartate 4-semialdehyde + NADH + H+ (R01773, EC 1.1.1.3). Catalysed by homoserine dehydrogenase: A0V43_12720. Alternatively: L-Homoserine + NADP+ <=> L-Aspartate 4-semialdehyde + NADPH + H+ (R01775, EC 1.1.1.3). Catalysed by homoserine dehydrogenase: A0V43_12720.
(4) L-Homoserine <=> O-Phospho-L-homoserine. Reaction R01771. No gene is listed for this step.
(5) O-Phospho-L-homoserine <=> L-Threonine. O-Phospho-L-homoserine + H2O <=> L-Threonine + Orthophosphate (R01466, EC 4.2.3.1). Catalysed by threonine synthase: A0V43_06155, A0V43_12715.

## Reaction sequence 13 (genes listed for only part of it)
(1) Ammonia <=> L-Glutamine. ATP + L-Glutamate + Ammonia <=> ADP + Orthophosphate + L-Glutamine (R00253, EC 6.3.1.2). Catalysed by glutamine synthetase: A0V43_03770, A0V43_05505.
(2) L-Glutamine <=> Carbamoyl phosphate. 2 ATP + L-Glutamine + HCO3- + H2O <=> 2 ADP + Orthophosphate + L-Glutamate + Carbamoyl phosphate (R00575, EC 6.3.5.5). Catalysed by carbamoyl-phosphate synthase large subunit: A0V43_01395, A0V43_02920; carbamoyl-phosphate synthase small subunit: A0V43_01390, A0V43_02915.
(3) Carbamoyl phosphate <=> L-Citrulline. Carbamoyl phosphate + L-Ornithine <=> Orthophosphate + L-Citrulline (R01398, EC 2.1.3.3). Catalysed by ornithine carbamoyltransferase: A0V43_01400.
(4) L-Citrulline <=> N-(L-Arginino)succinate. ATP + L-Citrulline + L-Aspartate <=> AMP + Diphosphate + N-(L-Arginino)succinate (R01954, EC 6.3.4.5). Catalysed by argininosuccinate synthase: A0V43_11720.
(5) N-(L-Arginino)succinate <=> L-Arginine. N-(L-Arginino)succinate <=> Fumarate + L-Arginine (R01086, EC 4.3.2.1). Catalysed by argininosuccinate lyase: A0V43_11715.
(6) L-Arginine <=> CO2 + Ammonia. Reaction R13308. No gene is listed for this step.

## Reaction sequence 14 (genes listed for only part of it)
(1) Acetyl-CoA + Oxaloacetate <=> Citrate. Citrate + CoA <=> Acetyl-CoA + H2O + Oxaloacetate (R00351, EC 2.3.3.1, 2.3.3.5). Catalysed by citrate synthase: A0V43_11615.
(2) Citrate <=> cis-Aconitate. Reaction R01325. No gene is listed for this step.
(3) cis-Aconitate <=> Isocitrate. Reaction R01900. No gene is listed for this step.
(4) Isocitrate <=> Glyoxylate. Isocitrate <=> Succinate + Glyoxylate (R00479, EC 4.1.3.1). Catalysed by isocitrate/methylisocitrate lyase: A0V43_00740.
(5) Acetyl-CoA + Glyoxylate <=> (S)-Malate. (S)-Malate + CoA <=> Acetyl-CoA + H2O + Glyoxylate (R00472, EC 2.3.3.9). Catalysed by malate synthase: A0V43_05030.
(6) (S)-Malate <=> Oxaloacetate. (S)-Malate + NAD+ <=> Oxaloacetate + NADH + H+ (R00342, EC 1.1.1.37). Catalysed by malate dehydrogenase: A0V43_11605.

## Reaction sequence 15
(1) Chorismate <=> Prephenate (R01715, EC 5.4.99.5). Catalysed by chorismate mutase: A0V43_10890; 3-deoxy-7-phosphoheptulonate synthase / chorismate mutase: A0V43_11955.
(2) Prephenate <=> Phenylpyruvate. Prephenate <=> Phenylpyruvate + H2O + CO2 (R01373, EC 4.2.1.51). Catalysed by prephenate dehydratase: A0V43_10885.
(3) Phenylpyruvate <=> L-Phenylalanine. L-Phenylalanine + 2-Oxoglutarate <=> Phenylpyruvate + L-Glutamate (R00694, EC 2.6.1.1, 2.6.1.9). Catalysed by aspartate aminotransferase: A0V43_08835; histidinol-phosphate aminotransferase: A0V43_08965.

## Reaction sequence 16
(1) Dimethylallyl diphosphate + Isopentenyl diphosphate <=> Geranyl diphosphate. Dimethylallyl diphosphate + Isopentenyl diphosphate <=> Diphosphate + Geranyl diphosphate (R01658, EC 2.5.1.1). Catalysed by geranylgeranyl diphosphate synthase, type II: A0V43_09840.
(2) Geranyl diphosphate + Isopentenyl diphosphate <=> trans,trans-Farnesyl diphosphate. Geranyl diphosphate + Isopentenyl diphosphate <=> Diphosphate + trans,trans-Farnesyl diphosphate (R02003, EC 2.5.1.10). Catalysed by geranylgeranyl diphosphate synthase, type II: A0V43_09840.
(3) trans,trans-Farnesyl diphosphate + Isopentenyl diphosphate <=> Geranylgeranyl diphosphate. trans,trans-Farnesyl diphosphate + Isopentenyl diphosphate <=> Diphosphate + Geranylgeranyl diphosphate (R02061, EC 2.5.1.29). Catalysed by geranylgeranyl diphosphate synthase, type II: A0V43_09840.

## Further reactions
  3-Oxo-OPC8-CoA <=> OPC6-CoA. OPC6-CoA + Acetyl-CoA <=> CoA + 3-Oxo-OPC8-CoA (R07891, EC 2.3.1.16). Catalysed by acetyl-CoA acyltransferase: A0V43_03735, A0V43_12925.
  3-Oxo-OPC6-CoA <=> OPC4-CoA. OPC4-CoA + Acetyl-CoA <=> CoA + 3-Oxo-OPC6-CoA (R07895, EC 2.3.1.16). Catalysed by acetyl-CoA acyltransferase: A0V43_03735, A0V43_12925.
  3-Oxo-OPC4-CoA <=> (+)-7-Isojasmonic acid CoA. (+)-7-Isojasmonic acid CoA + Acetyl-CoA <=> CoA + 3-Oxo-OPC4-CoA (R07899, EC 2.3.1.16). Catalysed by acetyl-CoA acyltransferase: A0V43_03735, A0V43_12925.
  Acetyl-CoA <=> Acetoacetyl-CoA. 2 Acetyl-CoA <=> CoA + Acetoacetyl-CoA (R00238, EC 2.3.1.16, 2.3.1.9). Catalysed by acetyl-CoA C-acetyltransferase: A0V43_14660; acetyl-CoA acyltransferase: A0V43_03735, A0V43_12925.
  Glycolate + Oxygen <=> Glyoxylate + Hydrogen peroxide (R00475, EC 1.1.3.15). Catalysed by glycolate dehydrogenase FAD-linked subunit: A0V43_05025, A0V43_17775; glycolate dehydrogenase FAD-binding subunit: A0V43_05015; glycolate dehydrogenase iron-sulfur subunit: A0V43_05020, A0V43_17780.
  Glycine <=> L-Serine. 5,10-Methylenetetrahydrofolate + Glycine + H2O <=> Tetrahydrofolate + L-Serine (R00945, EC 2.1.2.1). Catalysed by glycine hydroxymethyltransferase: A0V43_14520.
  Hydroxypyruvate <=> D-Glycerate. D-Glycerate + NAD+ <=> Hydroxypyruvate + NADH + H+ (R01388, EC 1.1.1.26). Catalysed by glyoxylate reductase: A0V43_12725.
  Glycine <=> Ammonia. Glycine + Tetrahydrofolate + NAD+ <=> 5,10-Methylenetetrahydrofolate + Ammonia + CO2 + NADH + H+ (R01221, EC 1.4.1.27). Catalysed by glycine cleavage system P protein (glycine dehydrogenase) subunit 1: A0V43_10020; glycine cleavage system P protein (glycine dehydrogenase) subunit 2: A0V43_10015; dihydrolipoyl dehydrogenase: A0V43_02480, A0V43_09775; glycine cleavage system T protein (aminomethyltransferase): A0V43_10025; glycine cleavage system H protein: A0V43_12910.
  2-Methoxy-6-all-trans-polyprenyl-1,4-benzoquinol <=> 5-Methoxy-2-methyl-3-(all-trans-polyprenyl)benzene-1,4-diol. S-Adenosyl-L-methionine + 2-Methoxy-6-all-trans-polyprenyl-1,4-benzoquinol <=> S-Adenosyl-L-homocysteine + 5-Methoxy-2-methyl-3-(all-trans-polyprenyl)benzene-1,4-diol (R09737, EC 2.1.1.201). Catalysed by demethylmenaquinone methyltransferase / 2-methoxy-6-polyprenyl-1,4-benzoquinol methylase: A0V43_09035.
  D-Fructose 6-phosphate <=> D-Mannose 6-phosphate. D-Mannose 6-phosphate <=> D-Fructose 6-phosphate (R00772, EC 5.3.1.8). Catalysed by mannose-6-phosphate isomerase: A0V43_14980.
  D-Mannose 6-phosphate <=> D-Mannose 1-phosphate (R01818, EC 5.4.2.8). Catalysed by phosphomannomutase / phosphoglucomutase: A0V43_17625.
  D-Mannose 1-phosphate <=> GDP-mannose. GTP + D-Mannose 1-phosphate <=> Diphosphate + GDP-mannose (R00885, EC 2.7.7.13). Catalysed by mannose-1-phosphate guanylyltransferase: A0V43_17610.
  Anthraniloyl-CoA <=> 2-Methylquinolin-4-ol. Anthraniloyl-CoA + 2 Malonyl-CoA <=> 2-Methylquinolin-4-ol + 3 CO2 + 3 CoA (R12049, EC 2.3.1.-). Catalysed by acyl carrier protein: A0V43_03095.
  Indoleglycerol phosphate <=> Indole. Indoleglycerol phosphate <=> Indole + D-Glyceraldehyde 3-phosphate (R02340, EC 4.2.1.20). Catalysed by tryptophan synthase beta chain: A0V43_08255, A0V43_08975.
  L-Methionine <=> S-Adenosyl-L-methionine. Orthophosphate + Diphosphate + S-Adenosyl-L-methionine <=> ATP + L-Methionine + H2O (R00177, EC 2.5.1.6). Catalysed by S-adenosylmethionine synthetase: A0V43_12145.
  D-Glucose 1-phosphate <=> ADP-glucose. ATP + D-Glucose 1-phosphate <=> Diphosphate + ADP-glucose (R00948, EC 2.7.7.27). Catalysed by glucose-1-phosphate adenylyltransferase: A0V43_12310, glgC (A0V43_12315).
  ADP-glucose <=> Amylose. ADP-glucose + Amylose <=> ADP + Amylose (R02421, EC 2.4.1.21). Catalysed by starch synthase: A0V43_12305.
  L-Serine <=> O-Acetyl-L-serine. L-Serine + Acetyl-CoA <=> O-Acetyl-L-serine + CoA (R00586, EC 2.3.1.30). Catalysed by serine O-acetyltransferase: A0V43_15890.
  Anthranilate <=> N-(5-Phospho-D-ribosyl)anthranilate. N-(5-Phospho-D-ribosyl)anthranilate + Diphosphate <=> Anthranilate + 5-Phospho-alpha-D-ribose 1-diphosphate (R01073, EC 2.4.2.18). Catalysed by anthranilate phosphoribosyltransferase: trpD (A0V43_08995).
  1-(2-Carboxyphenylamino)-1-deoxy-D-ribulose 5-phosphate <=> Indoleglycerol phosphate. 1-(2-Carboxyphenylamino)-1-deoxy-D-ribulose 5-phosphate <=> Indoleglycerol phosphate + CO2 + H2O (R03508, EC 4.1.1.48). Catalysed by indole-3-glycerol phosphate synthase: A0V43_08990.
  Indoleglycerol phosphate <=> L-Tryptophan. L-Serine + Indoleglycerol phosphate <=> L-Tryptophan + D-Glyceraldehyde 3-phosphate + H2O (R02722, EC 4.2.1.20). Catalysed by tryptophan synthase beta chain: A0V43_08255, A0V43_08975.
  Fe-coproporphyrin III <=> Heme. Fe-coproporphyrin III + 2 S-Adenosyl-L-methionine <=> Heme + 2 CO2 + 2 5'-Deoxyadenosine + 2 L-Methionine (R12002, EC 1.3.98.6). Catalysed by AdoMet-dependent heme synthase: A0V43_01260.
  Fe-coproporphyrin III <=> Heme. Fe-coproporphyrin III + 2 Hydrogen peroxide <=> Heme + 2 CO2 + 4 H2O (R11522, EC 1.3.98.5). Catalysed by hydrogen peroxide-dependent heme synthase: A0V43_14760.
  L-Arogenate <=> L-Phenylalanine. L-Arogenate <=> L-Phenylalanine + H2O + CO2 (R00691, EC 4.2.1.51). Catalysed by prephenate dehydratase: A0V43_10885.
  trans,trans-Farnesyl diphosphate <=> di-trans,poly-cis-Undecaprenyl diphosphate. trans,trans-Farnesyl diphosphate + 8 Isopentenyl diphosphate <=> di-trans,poly-cis-Undecaprenyl diphosphate + 8 Diphosphate (R06447, EC 2.5.1.31). Catalysed by undecaprenyl diphosphate synthase: A0V43_03405.
  trans,trans-Farnesyl diphosphate <=> all-trans-Heptaprenyl diphosphate. trans,trans-Farnesyl diphosphate + 4 Isopentenyl diphosphate <=> all-trans-Heptaprenyl diphosphate + 4 Diphosphate (R09247, EC 2.5.1.30). Catalysed by heptaprenyl diphosphate synthase component 1: A0V43_09040; heptaprenyl diphosphate synthase component 2: A0V43_09030.
  Acyl-carrier protein + Malonyl-CoA <=> Malonyl-[acyl-carrier protein]. Malonyl-CoA + Acyl-carrier protein <=> CoA + Malonyl-[acyl-carrier protein] (R01626, EC 2.3.1.39). Catalysed by [acyl-carrier-protein] S-malonyltransferase: A0V43_03085.
  Acetyl-CoA <=> Malonyl-CoA. ATP + Acetyl-CoA + HCO3- <=> ADP + Orthophosphate + Malonyl-CoA (R00742, EC 6.4.1.2). Catalysed by acetyl-CoA carboxylase, biotin carboxylase subunit: A0V43_05335, A0V43_09870; acetyl-CoA carboxylase carboxyl transferase subunit alpha: A0V43_11640; acetyl-CoA carboxylase carboxyl transferase subunit beta: A0V43_11645; acetyl-CoA carboxylase biotin carboxyl carrier protein: A0V43_05340, A0V43_09875.
  Acetaldehyde <=> Acetate. Acetaldehyde + NAD+ + H2O <=> Acetate + NADH + H+ (R00710, EC 1.2.1.3). Catalysed by aldehyde dehydrogenase (NAD+): A0V43_04700, A0V43_07835.
  Acetate <=> Acetyl-CoA. ATP + Acetate + CoA <=> AMP + Diphosphate + Acetyl-CoA (R00235, EC 6.2.1.1). Catalysed by acetyl-CoA synthetase: A0V43_11875.
  Propanoyl-CoA + Acetyl-CoA <=> 2-Methylacetoacetyl-CoA. Propanoyl-CoA + Acetyl-CoA <=> CoA + 2-Methylacetoacetyl-CoA (R00927, EC 2.3.1.16). Catalysed by acetyl-CoA acyltransferase: A0V43_03735, A0V43_12925.
  Acetaldehyde <=> Acetate. Acetaldehyde + NADP+ + H2O <=> Acetate + NADPH + H+ (R00711, EC 1.2.1.-). Catalysed by aldehyde dehydrogenase: A0V43_01040, A0V43_13825.
  Malonyl-CoA <=> Dodecanoyl-[acyl-carrier protein]. Malonyl-CoA + Acetyl-CoA <=> Dodecanoyl-[acyl-carrier protein] (R11671). Catalysed by 3-oxoacyl-[acyl-carrier protein] reductase: A0V43_02305, fabG (A0V43_03585), A0V43_05595, fabG (A0V43_11705), A0V43_11800; [acyl-carrier-protein] S-malonyltransferase: A0V43_03085.
  L-Phenylalanine <=> Phenylpyruvate. L-Phenylalanine + H2O + NAD+ <=> Phenylpyruvate + Ammonia + NADH + H+ (R00688, EC 1.4.1.20). Catalysed by phenylalanine dehydrogenase: A0V43_07810.
  L-Aspartate <=> Oxaloacetate. L-Aspartate + 2-Oxoglutarate <=> Oxaloacetate + L-Glutamate (R00355, EC 2.6.1.1). Catalysed by aspartate aminotransferase: A0V43_08835.

The pathway described above: Biosynthesis of secondary metabolites - Geobacillus sp. JS12
KEGG pathway gej01110
Class: Pathway map
